De Novo Triacylglycerol Biosynthesis TG(20:4(5Z,8Z,11Z,14Z)/18:2(9Z,12Z)/22:4(7Z,10Z,13Z,16Z)) (SMP0024864, PW025739)

Organism: Homo sapiens
Category: Metabolic

Description
A triglyceride (TG, triacylglycerol, TAG, or triacylglyceride) is an ester derived from glycerol and three fatty acids. Triglycerides are the main constituents of body fat in humans and other animals, as well as vegetable fat. They are also present in the blood to enable the bidirectional transference of adipose fat and blood glucose from the liver, and are a major component of human skin oils. (Wikipedia) De novo biosynthesis of triglycerides is also known as the phosphatidic acid pathway, and it is mainly associated with the liver and adipose tissue. All membrane-localized enzymes are coloured dark green in the image. First, dihydroxyacetone phosphate (or glycerone phosphate) from glycolysis is used by the cytosolic enzyme glycerol-3-phosphate dehydrogenase [NAD(+)] to synthesize sn-glycerol 3-phosphate. Second, the mitochondrial outer membrane enzyme glycerol-3-phosphate acyltransferase esterifies an acyl-group to the sn-1 position of sn-glycerol 3-phosphate to form 1-acyl-sn-glycerol 3-phosphate (lysophosphatidic acid or LPA). The next three steps are localized to the endoplasmic reticulum membrane. The enzyme 1-acyl-sn-glycerol-3-phosphate acyltransferase converts LPA into phosphatidic acid (1,2-diacyl-sn-glycerol 3-phosphate) by esterifying an acyl-group to the sn-2 position of the glycerol backbone. Next, magnesium-dependent phosphatidate phosphatase catalyzes the conversion of phosphatidic acid into diacylglycerol. Last, the enzyme diacylglycerol O-acyltransferase synthesizes triacylglycerol from diacylglycerol and a fatty acyl-CoA.

Reactions and transport
1. NADH + Dihydroxyacetone phosphate + Hydrogen Ion => NAD + Glycerol 3-phosphate; catalyst: Glycerol-3-phosphate dehydrogenase [NAD(+)], cytoplasmic (GPD1)
2. Arachidonyl-CoA + Glycerol 3-phosphate => Coenzyme A + LPA(20:4(5Z,8Z,11Z,14Z)/0:0); catalyst: Glycerol-3-phosphate acyltransferase 1, mitochondrial (GPAM)
3. Linoleoyl-CoA + LPA(20:4(5Z,8Z,11Z,14Z)/0:0) => Coenzyme A + PA(20:4(5Z,8Z,11Z,14Z)/18:2(9Z,12Z)); catalyst: 1-acyl-sn-glycerol-3-phosphate acyltransferase alpha (AGPAT1)
4. PA(20:4(5Z,8Z,11Z,14Z)/18:2(9Z,12Z)) + Water => DG(20:4(5Z,8Z,11Z,14Z)/18:2(9Z,12Z)/0:0) + Phosphate; catalyst: Phosphatidate phosphatase LPIN1 (LPIN1)
5. DG(20:4(5Z,8Z,11Z,14Z)/18:2(9Z,12Z)/0:0) + Adrenoyl-CoA => Coenzyme A + TG(20:4(5Z,8Z,11Z,14Z)/18:2(9Z,12Z)/22:4(7Z,10Z,13Z,16Z)); catalyst: Diacylglycerol O-acyltransferase 1 (DGAT1)

Linked pathways
Glycolysis via Dihydroxyacetone phosphate

Proteins
Glycerol-3-phosphate acyltransferase 1, mitochondrial (GPAM, Q9HCL2); Glycerol-3-phosphate dehydrogenase [NAD(+)], cytoplasmic (GPD1, P21695); 1-acyl-sn-glycerol-3-phosphate acyltransferase alpha (AGPAT1, Q99943); Diacylglycerol O-acyltransferase 1 (DGAT1, O75907); Phosphatidate phosphatase LPIN1 (LPIN1, Q14693)

Metabolites
Adrenoyl-CoA; Arachidonyl-CoA; Coenzyme A; DG(20:4(5Z,8Z,11Z,14Z)/18:2(9Z,12Z)/0:0); Dihydroxyacetone phosphate; Glycerol 3-phosphate; Hydrogen Ion; LPA(20:4(5Z,8Z,11Z,14Z)/0:0); Linoleoyl-CoA; NAD; NADH; PA(20:4(5Z,8Z,11Z,14Z)/18:2(9Z,12Z)); Phosphate; TG(20:4(5Z,8Z,11Z,14Z)/18:2(9Z,12Z)/22:4(7Z,10Z,13Z,16Z)); Water

References
PMID 18238778, PMID 21873652, PMID 16214399, PMID 8944226, PMID 24549054, PMID 7772607, PMID 14702039, PMID 17974005